Cardiolipin Biosynthesis CL(a-13:0/a-15:0/18:0/i-21:0) (SMP0411363)

Organism: Mus musculus
Category: Metabolite Pathway / Metabolic

Description
Cardiolipin (CL) is an important component of the inner mitochondrial membrane where it constitutes about 20% of the total lipid composition. It is essential for the optimal function of numerous enzymes that are involved in mitochondrial energy metabolism (Wikipedia). Cardiolipin biosynthesis occurs mainly in the mitochondria, but there also exists an alternative synthesis route for CDP-diacylglycerol that takes place in the endoplasmic reticulum. This second route may supplement this pathway. All membrane-localized enzymes are coloured dark green in the image. First, dihydroxyacetone phosphate (or glycerone phosphate) from glycolysis is used by the cytosolic enzyme glycerol-3-phosphate dehydrogenase [NAD(+)] to synthesize sn-glycerol 3-phosphate. Second, the mitochondrial outer membrane enzyme glycerol-3-phosphate acyltransferase esterifies an acyl-group to the sn-1 position of sn-glycerol 3-phosphate to form 1-acyl-sn-glycerol 3-phosphate (lysophosphatidic acid or LPA). Third, the enzyme 1-acyl-sn-glycerol-3-phosphate acyltransferase converts LPA into phosphatidic acid (PA or 1,2-diacyl-sn-glycerol 3-phosphate) by esterifying an acyl-group to the sn-2 position of the glycerol backbone. PA is then transferred to the inner mitochondrial membrane to continue cardiolipin synthesis. Fourth, magnesium-dependent phosphatidate cytidylyltransferase catalyzes the conversion of PA into CDP-diacylglycerol. Fifth, CDP-diacylglycerol--glycerol-3-phosphate 3-phosphatidyltransferase synthesizes phosphatidylglycerophosphate (PGP). Sixth, phosphatidylglycerophosphatase and protein-tyrosine phosphatase dephosphorylates PGP to form phosphatidylglycerol (PG). Last, cardiolipin synthase catalyzes the synthesis of cardiolipin by transferring a phosphatidyl group from a second CDP-diacylglycerol to PG. It requires a divalent metal cation cofactor.

References
PMID 3027100, PMID 3755721, PMID 3015943, PMID 1721057, PMID 16682971, PMID 16141072